Glycerophospholipid metabolism in Burkholderia pseudomallei (strain 668)
Subsystem of Path2Models BMID000000141060, a genome-scale metabolic model of Burkholderia pseudomallei (strain 668). It holds 28 reactions and 50 genes.
The model assigns no subsystems; reactions are grouped by the KEGG pathway of their KEGG reaction, so a group may be only a fragment of its pathway. Arrows are two-way because the pipeline did not curate directions.

1. CDP-diacylglycerol:L-serine 3-phosphatidyltransferase, EC 2.7.8.8
   H(+) + CMP + 3-sn-phosphatidyl-L-serine <-> a CDP-diacylglycerol + L-serine  (intracellular)
   Genes: BURPS668_1278 or MetaCyc_GJ9C_1276_MONOMER

2. CTP:phosphatidate cytidyltransferase, EC 2.7.7.41
   H(+) + diphosphate(3-) + a CDP-diacylglycerol <-> H(+) + a 1,2-diacylglycerol-3-phosphate + CTP(3-)  (intracellular)
   Genes: BURPS668_2432 or MetaCyc_GJ9C_2426_MONOMER

3. acyl-CoA:1-acyl-sn-glycerol-3-phosphate 2-O-acyltransferase, EC 2.3.1.51
   a 1,2-diacylglycerol-3-phosphate + CoA <-> 1-acyl-sn-glycerol 3-phosphate + acyl-CoA  (intracellular)
   Genes: BURPS668_0699 or BURPS668_3107 or MetaCyc_GJ9C_698_MONOMER

4. acyl-CoA:sn-glycerol-3-phosphate 1-O-acyltransferase, EC 2.3.1.15
   CoA + 1-acyl-sn-glycerol 3-phosphate <-> acyl-CoA + sn-glycerol 3-phosphate(2-)  (intracellular)
   Genes: BURPS668_0914 or BURPS668_2793 or MetaCyc_GJ9C_913_MONOMER or MetaCyc_GJ9C_2787_MONOMER

5. Phosphatidylglycerol cholinephosphohydrolase, EC 3.1.4.3
   H2O + sn-glycerol 3-phosphate(2-) <-> H(+) + 1,2-diacyl-sn-glycerol + sn-glycerol 3-phosphate(2-)  (intracellular)
   Genes: BURPS668_0358 or BURPS668_1627 or BURPS668_1792 or BURPS668_2745 or BURPS668_A0114 or BURPS668_A1863

6. ATP:1,2-diacylglycerol 3-phosphotransferase, EC 2.7.1.107
   H(+) + a 1,2-diacylglycerol-3-phosphate + ADP <-> ATP + 1,2-diacyl-sn-glycerol  (intracellular)
   Genes: BURPS668_1266 or MetaCyc_GJ9C_1264_MONOMER

7. Phosphatidylcholine cholinephosphohydrolase, EC 3.1.4.3
   H(+) + choline phosphate + 1,2-diacyl-sn-glycerol <-> a 1,2-diacyl-sn-glycero-3-phosphocholine + H2O  (intracellular)
   Genes: BURPS668_0358 or BURPS668_1627 or BURPS668_1792 or BURPS668_2745 or BURPS668_A0114 or BURPS668_A1863 or MetaCyc_GJ9C_4113_MONOMER or MetaCyc_GJ9C_358_MONOMER or MetaCyc_GJ9C_2739_MONOMER

8. Phosphatidylcholine phosphatidohydrolase, EC 3.1.4.4
   H(+) + a 1,2-diacylglycerol-3-phosphate + choline <-> a 1,2-diacyl-sn-glycero-3-phosphocholine + H2O  (intracellular)
   Genes: MetaCyc_GJ9C_6620_MONOMER

9. Phosphatidylcholine 1-acylhydrolase, EC 3.1.1.32
   H(+) + 2-acylglycerophosphocholine + fatty acid anion <-> H(+) + a 1,2-diacyl-sn-glycero-3-phosphocholine + H2O  (intracellular)

10. S-Adenosyl-L-methionine:phosphatidyl-N-dimethylethanolamine N-methyltransferase, EC 2.1.1.16, 2.1.1.71
   H(+) + a 1,2-diacyl-sn-glycero-3-phosphocholine + S-adenosyl-L-homocysteine <-> S-adenosyl-L-methionine + phosphatidyl-N,N-dimethylethanolamine  (intracellular)
   Genes: MetaCyc_GJ9C_2889_MONOMER

11. S-Adenosyl-L-methionine:phosphatidyl-N-methylethanolamine N-methyltransferase, EC 2.1.1.16, 2.1.1.71
   H(+) + S-adenosyl-L-homocysteine + phosphatidyl-N,N-dimethylethanolamine <-> S-adenosyl-L-methionine + phosphatidyl-N-methylethanolamine  (intracellular)
   Genes: MetaCyc_GJ9C_2889_MONOMER

12. S-Adenosyl-L-methionine:phosphatidylethanolamine N-methyltransferase, EC 2.1.1.17
   H(+) + S-adenosyl-L-homocysteine + phosphatidyl-N-methylethanolamine <-> S-adenosyl-L-methionine + sn-glycero-3-phosphoethanolamine zwitterion  (intracellular)
   Genes: MetaCyc_GJ9C_2889_MONOMER

13. sn-Glycero-3-phosphoethanolamine glycerophosphohydrolase, EC 3.1.4.2, 3.1.4.46
   H2O + sn-glycero-3-phosphoethanolamine zwitterion <-> H(+) + ethanolamine + sn-glycerol 3-phosphate(2-)  (intracellular)
   Genes: BURPS668_3140 or BURPS668_3578 or BURPS668_3693

14. ethanolamine ammonia-lyase (acetaldehyde-forming), EC 4.3.1.7
   NH4(+) + acetaldehyde <-> ethanolamine  (intracellular)
   Genes: BURPS668_3938 or BURPS668_3939 or MetaCyc_GJ9C_3930_MONOMER or MetaCyc_GJ9C_3931_MONOMER

15. L-1-phosphatidylethanolamine:L-serine phosphatidyltransferase, EC 2.7.8.29
   ethanolamine + 3-sn-phosphatidyl-L-serine <-> sn-glycero-3-phosphoethanolamine zwitterion + L-serine  (intracellular)
   Genes: BURPS668_1277 or BURPS668_A3176

16. Phosphatidylethanolamine ethanolaminephosphohydrolase, EC 3.1.4.3
   H2O + sn-glycero-3-phosphoethanolamine zwitterion <-> phosphoethanolamine + 1,2-diacyl-sn-glycerol  (intracellular)
   Genes: BURPS668_0358 or BURPS668_1627 or BURPS668_1792 or BURPS668_2745 or BURPS668_A0114 or BURPS668_A1863

17. 1,2-diacyl-sn-glycerol 3-phosphate phosphohydrolase, EC 3.1.3.4, 3.1.3.81
   1,2-diacyl-sn-glycerol + phosphate <-> a 1,2-diacylglycerol-3-phosphate + H2O  (intracellular)
   Genes: BURPS668_1266

18. CTP:1,2-diacyl-sn-glycerol 3-phosphotransferase, EC 2.7.1.174
   H(+) + a 1,2-diacylglycerol-3-phosphate + CDP <-> 1,2-diacyl-sn-glycerol + CTP(3-)  (intracellular)
   Genes: BURPS668_1266

19. Phsophatidyl-L-serine carboxy-lyase, EC 4.1.1.65
   H(+) + 3-sn-phosphatidyl-L-serine <-> CO(2) + sn-glycero-3-phosphoethanolamine zwitterion  (intracellular)
   Genes: BURPS668_1277 or BURPS668_A3176 or MetaCyc_GJ9C_7082_MONOMER or MetaCyc_GJ9C_1275_MONOMER

20. sn-Glycerol-3-phosphate:NAD+ 2-oxidoreductase, EC 1.1.1.261, 1.1.1.8, 1.1.1.94
   H(+) + NADH(2-) + glycerone phosphate <-> sn-glycerol 3-phosphate(2-) + NAD(+)  (intracellular)
   Genes: BURPS668_0482

21. sn-Glycerol-3-phosphate:NADP+ 2-oxidoreductase, EC 1.1.1.261, 1.1.1.94
   H(+) + NADPH + glycerone phosphate <-> NADP(+) + sn-glycerol 3-phosphate(2-)  (intracellular)
   Genes: BURPS668_0482 or MetaCyc_GJ9C_481_MONOMER

22. sn-Glycerol-3-phosphate:(acceptor) 2-oxidoreductase, EC 1.1.5.3, 1.1.99.5
   H(+) + sn-glycerol 3-phosphate(2-) + FAD <-> H(+) + FADH2 + glycerone phosphate  (intracellular)
   Genes: BURPS668_0726

23. Phosphatidylglycerophosphate phosphohydrolase, EC 3.1.3.27
   H2O + 3-(3-sn-phosphatidyl)-sn-glycerol 1-phosphate <-> sn-glycerol 3-phosphate(2-) + phosphate  (intracellular)
   Genes: BURPS668_3441 or MetaCyc_GJ9C_3434_MONOMER

24. sn-Glycero-3-phosphocholine glycerophosphohydrolase, EC 3.1.4.2, 3.1.4.46
   H2O + L-alpha-glycerophosphocholine <-> H(+) + sn-glycerol 3-phosphate(2-) + choline  (intracellular)
   Genes: BURPS668_3140 or BURPS668_3578 or BURPS668_3693

25. CDP-diacylglycerol:sn-glycerol-3-phosphate 3-phosphatidyltransferase, EC 2.7.8.5
   H(+) + CMP + 3-(3-sn-phosphatidyl)-sn-glycerol 1-phosphate <-> a CDP-diacylglycerol + sn-glycerol 3-phosphate(2-)  (intracellular)
   Genes: BURPS668_2768 or MetaCyc_GJ9C_2762_MONOMER

26. CDP-diacylglycerol:phosphatidylglycerol 3-phosphatidyltransferase, EC 2.7.8.-, 2.7.8.5
   H(+) + CMP + a cardiolipin <-> a CDP-diacylglycerol + sn-glycerol 3-phosphate(2-)  (intracellular)
   Genes: BURPS668_0678 or BURPS668_2453 or MetaCyc_GJ9C_677_MONOMER or MetaCyc_GJ9C_2447_MONOMER

27. R07390, EC 2.7.8.-
   alditol + a cardiolipin <-> 2 sn-glycerol 3-phosphate(2-)  (intracellular)
   Genes: BURPS668_0678 or BURPS668_2453 or MetaCyc_GJ9C_677_MONOMER or MetaCyc_GJ9C_2447_MONOMER

28. Phosphatidylcholine 2-acylhydrolase, EC 3.1.1.4
   H(+) + fatty acid anion + 1-acylglycerophosphocholine <-> H(+) + a 1,2-diacyl-sn-glycero-3-phosphocholine + H2O  (intracellular)
   Genes: MetaCyc_GJ9C_4024_MONOMER or MetaCyc_GJ9C_4913_MONOMER or MetaCyc_GJ9C_421_MONOMER or MetaCyc_GJ9C_2482_MONOMER